# Cardiolipin Biosynthesis CL(16:0/18:1(9Z)/18:1(9Z)/18:1(11Z)) (SMP0077429, PW078445)

Organism: Bos taurus
Category: Metabolic

## Description
Cardiolipin (CL) is an important component of the inner mitochondrial membrane where it constitutes about 20% of the total lipid composition. It is essential for the optimal function of numerous enzymes that are involved in mitochondrial energy metabolism. (Wikipedia) Cardiolipin biosynthesis occurs mainly in the mitochondria, but there also exists an alternative synthesis route for CDP-diacylglycerol that takes place in the endoplasmic reticulum. This second route may supplement this pathway. All membrane-localized enzymes are coloured dark green in the image. First, dihydroxyacetone phosphate (or glycerone phosphate) from glycolysis is used by the cytosolic enzyme glycerol-3-phosphate dehydrogenase [NAD(+)] to synthesize sn-glycerol 3-phosphate. Second, the mitochondrial outer membrane enzyme glycerol-3-phosphate acyltransferase esterifies an acyl-group to the sn-1 position of sn-glycerol 3-phosphate to form 1-acyl-sn-glycerol 3-phosphate (lysophosphatidic acid or LPA). Third, the enzyme 1-acyl-sn-glycerol-3-phosphate acyltransferase converts LPA into phosphatidic acid (PA or 1,2-diacyl-sn-glycerol 3-phosphate) by esterifying an acyl-group to the sn-2 position of the glycerol backbone. PA is then transferred to the inner mitochondrial membrane to continue cardiolipin synthesis. Fourth, magnesium-dependent phosphatidate cytidylyltransferase catalyzes the conversion of PA into CDP-diacylglycerol. Fifth, CDP-diacylglycerol--glycerol-3-phosphate 3-phosphatidyltransferase synthesizes phosphatidylglycerophosphate (PGP). Sixth, phosphatidylglycerophosphatase and protein-tyrosine phosphatase dephosphorylates PGP to form phosphatidylglycerol (PG). Last, cardiolipin synthase catalyzes the synthesis of cardiolipin by transferring a phosphatidyl group from a second CDP-diacylglycerol to PG. It requires a divalent metal cation cofactor.

## Proteins
Glycerol-3-phosphate dehydrogenase [NAD(+)], cytoplasmic (GPD1, Q5EA88); Phosphatidate cytidylyltransferase 2 (CDS2, A0JNC1); Dihydroxyacetone phosphate acyltransferase (GNPAT, A4IF87); CDP-diacylglycerol--glycerol-3-phosphate 3-phosphatidyltransferase, mitochondrial (PGS1, Q2KJ28); CRLS1 protein (CRLS1, A5PJS7); Protein tyrosine phosphatase, mitochondrial 1 (PTPMT1, Q2NKZ7); 1-acyl-sn-glycerol-3-phosphate acyltransferase delta (AGPAT4, Q5E9R2)

## Metabolites
CDP-DG(16:0/18:1(9Z)); CDP-DG(18:1(9Z)/18:1(11Z)); CL(16:0/18:1(9Z)/18:1(9Z)/18:1(11Z)); Coenzyme A; Cytidine monophosphate; Cytidine triphosphate; Dihydroxyacetone phosphate; Glycerol 3-phosphate; Hydrogen Ion; LPA(16:0/0:0); NAD; NADH; Oleoyl-CoA; PA(16:0/18:1(9Z)); PG(16:0/18:1(9Z)); PGP(16:0/18:1(9Z)); Palmityl-CoA; Phosphate; Pyrophosphate; Water

## Reactions
1. NADH + Dihydroxyacetone phosphate + Hydrogen Ion => NAD + Glycerol 3-phosphate; catalyst: Glycerol-3-phosphate dehydrogenase [NAD(+)], cytoplasmic (GPD1)
2. Palmityl-CoA + Glycerol 3-phosphate => Coenzyme A + LPA(16:0/0:0); catalyst: Dihydroxyacetone phosphate acyltransferase (GNPAT)
3. Oleoyl-CoA + LPA(16:0/0:0) => Coenzyme A + PA(16:0/18:1(9Z)); catalyst: 1-acyl-sn-glycerol-3-phosphate acyltransferase delta (AGPAT4)
4. Transport: PA(16:0/18:1(9Z)) [Mitochondrial Outer Membrane] => PA(16:0/18:1(9Z)) [Mitochondrial Inner Membrane]
5. PA(16:0/18:1(9Z)) + Cytidine triphosphate => CDP-DG(16:0/18:1(9Z)) + Pyrophosphate; catalyst: Phosphatidate cytidylyltransferase 2 (CDS2); EC 2.7.7.41
6. CDP-DG(16:0/18:1(9Z)) + Glycerol 3-phosphate => Cytidine monophosphate + PGP(16:0/18:1(9Z)); catalyst: CDP-diacylglycerol--glycerol-3-phosphate 3-phosphatidyltransferase, mitochondrial (PGS1); EC 2.7.8.5
7. Water + PGP(16:0/18:1(9Z)) => PG(16:0/18:1(9Z)) + Phosphate; catalyst: Protein tyrosine phosphatase, mitochondrial 1 (PTPMT1)
8. CDP-DG(18:1(9Z)/18:1(11Z)) + PG(16:0/18:1(9Z)) => Cytidine monophosphate + CL(16:0/18:1(9Z)/18:1(9Z)/18:1(11Z)); catalyst: CRLS1 protein (CRLS1)

## Linked pathways
Glycolysis via Dihydroxyacetone phosphate